89093.5 (emmamglass/ProbioticsAndWomensHealth): Pyrimidine metabolism
Organism: Ignavigranum ruoffiae
65 reactions and 47 genes.
The model file names no subsystems; reactions are grouped by the subsystem or pathway that their identifiers have in BiGG, VMH, KEGG or MetaCyc, so a group may be only a fragment of its pathway.
Identifiers like adc:FOC79_04910 are KEGG genes, often of other species, which seem to stand in for this genome's matching genes.

- 2',3'-Cyclic UMP + H2O ⇌ 3'-UMP + H+ in the cytosol. 2',3'-Cyclic UMP 3'-nucleotidohydrolase (EC 3.1.4.16), encoded by adc:FOC79_04910 or lbm:DS830_01855.
- H2O + 3'-UMP → Phosphate + Uridine in the cytosol. 3'-nucleotidase (3'-UMP) (EC 3.1.3.6), encoded by adc:FOC79_04910 or lbm:DS830_01855.
- Cytidine + H2O + H+ ⇌ Uridine + NH3 in the cytosol. Cytidine Deaminase (EC 3.5.4.5), encoded by adc:FOC79_07700 or sagp:V193_04415 or dau:Daud_2046 or fpr:FP2_09840.
- ITP + Uridine ⇌ H+ + IDP + UMP in the cytosol. ITP:uridine 5'-phosphotransferase (EC 2.7.1.48), encoded by adc:FOC79_00485.
- ITP + Cytidine ⇌ CMP + H+ + IDP in the cytosol. ITP:cytidine 5'-phosphotransferase (EC 2.7.1.48), encoded by adc:FOC79_00485.
- Uridine + dUTP ⇌ H+ + UMP + dUDP in the cytosol. dUTP:uridine 5'-phosphotransferase (EC 2.7.1.48), encoded by adc:FOC79_00485.
- dGTP + Uridine ⇌ H+ + UMP + dGDP in the cytosol. dGTP:uridine 5'-phosphotransferase (EC 2.7.1.48), encoded by adc:FOC79_00485.
- GTP + Uridine ⇌ GDP + H+ + UMP in the cytosol. GTP:uridine 5'-phosphotransferase (EC 2.7.1.48), encoded by adc:FOC79_00485.
- UTP + Uridine ⇌ UDP + H+ + UMP in the cytosol. UTP:uridine 5'-phosphotransferase (EC 2.7.1.48), encoded by adc:FOC79_00485.
- Uridine + dCTP ⇌ H+ + UMP + dCDP in the cytosol. dCTP:uridine 5'-phosphotransferase (EC 2.7.1.48), encoded by adc:FOC79_00485.
- Uridine + TTP ⇌ H+ + UMP + dTDP in the cytosol. dTTP:uridine 5'-phosphotransferase (EC 2.7.1.48), encoded by adc:FOC79_00485.
- ATP + Uridine ⇌ ADP + H+ + UMP in the cytosol. ATP:uridine 5'-phosphotransferase (EC 2.7.1.48), encoded by adc:FOC79_00485.
- dATP + Uridine ⇌ H+ + UMP + dADP in the cytosol. dATP:uridine 5'-phosphotransferase (EC 2.7.1.48), encoded by adc:FOC79_00485.
- H2O + UMP → Phosphate + Uridine in the cytosol. Rxnqt-4150 (EC 3.1.3.5), encoded by bana:BARAN1_0251 or bcir:C2I06_21395 or ptb:DER53_02335 or egv:EGCR1_00890.
- Phosphate + Uridine ⇌ Uracil + Ribose 1-phosphate in the cytosol. Uridine:Phosphate Alpha-D-Ribosyltransferase (EC 2.4.2.2, 2.4.2.3), encoded by adc:FOC79_01750.
- Phosphate + Deoxyuridine ⇌ Uracil + deoxyribose-1-phosphate in the cytosol. deoxyuridine:orthophosphate 2-deoxy-D-ribosyltransferase (EC 2.4.2.1, 2.4.2.23, 2.4.2.3), encoded by adc:FOC79_00665 or adc:FOC79_09255 or adc:FOC79_01750.
- Uracil + PRPP → PPi + H+ + UMP in the cytosol. UMP diphosphorylase (EC 2.4.2.9), encoded by abae:CL176_08225 or auh:AWM75_00680.
- ATP + H+ + UMP ⇌ ADP + UDP in the cytosol. Ump Kinase (EC 2.7.4.14, 2.7.4.22, 2.7.4.4), encoded by abae:CL176_05310 or abae:CL176_07465.
- Uracil + ribose-5-phosphate ⇌ H2O + Pseudouridine 5'-phosphate in the cytosol. 5-ribosyluracil 5-phosphate synthetase (EC 3.2.-.-, 4.2.1.70), encoded by auh:AWM75_04140.
- Pseudouridine + ATP ⇌ Pseudouridine 5'-phosphate + ADP + H+ in the cytosol. ATP:pseudouridine 5'-phosphotransferase (EC 2.7.1.83), encoded by scd:Spica_1543 or adc:FOC79_04390.
- Phosphate + Thymidine ⇌ Thymine + deoxyribose-1-phosphate in the cytosol. Thymidine:Phosphate Deoxy-Alpha-D-Ribosyltransferase (EC 2.4.2.2, 2.4.2.4), encoded by adc:FOC79_01750.
- Cytosine + Ribose 1-phosphate → Phosphate + Cytidine in the cytosol. Cytidine:orthophosphate alpha-D-ribosyltransferase (EC 2.4.2.2), encoded by adc:FOC79_01750.
- dCTP + Cytidine ⇌ CMP + H+ + dCDP in the cytosol. dCTP:cytidine 5'-phosphotransferase (EC 2.7.1.48), encoded by adc:FOC79_00485.
- dCDP + ATP ⇌ dCTP + ADP in the cytosol. Dcdp Phosphotransferase (EC 2.7.4.6), encoded by mdv:C5Q96_07650.
- CDP + trdrd ⇌ H2O + dCDP + trdox in the cytosol. 2'-Deoxycytidine diphosphate:oxidized-thioredoxin 2'-oxidoreductase (EC 1.17.4.1), encoded by abae:CL176_03900 or jpo:G7058_09485 or too:C7K38_08845 or abae:CL176_03895.
- ATP + H+ + dCMP ⇌ ADP + dCDP in the cytosol. Cytidylate Kinase (EC 2.7.4.14, 2.7.4.25), encoded by abae:CL176_07465.
- trdox + NADPH + H+ ⇌ trdrd + NADP in the cytosol. Thioredoxin Reductase (Nadph) (EC 1.6.4.5, 1.8.1.9), encoded by cgd:CR3_1881 or abae:CL176_11435 or mkn:MKAN_27165 or mauu:NCTC10437_03774.
- UDP + trdrd ⇌ H2O + dUDP + trdox in the cytosol. 2'-Deoxyuridine 5'-diphosphate:oxidized-thioredoxin (EC 1.17.4.1), encoded by abae:CL176_03900 or jpo:G7058_09485 or too:C7K38_08845 or abae:CL176_03895.
- dUDP + ATP ⇌ dUTP + ADP in the cytosol. Dudp Phosphotransferase (EC 2.7.4.6), encoded by mdv:C5Q96_07650.
- dUTP + Cytidine ⇌ CMP + H+ + dUDP in the cytosol. dUTP:cytidine 5'-phosphotransferase (EC 2.7.1.48), encoded by adc:FOC79_00485.
- dUMP + ATP + H+ ⇌ ADP + dUDP in the cytosol. ATP:dUMP phosphotransferase (EC 2.7.4.4, 2.7.4.9), encoded by abae:CL176_00245.
- H2O + dUTP → PPi + 2 H+ + dUMP in the cytosol. Dutp Pyrophosphatase (EC 3.6.1.19, 3.6.1.23), encoded by adc:FOC79_04200 or jda:BW727_100936 or htq:FRZ44_51300.
- 5-10-Methylenetetrahydrofolate + dUMP → Dihydrofolate + dTMP in the cytosol. 5,10-Methylenetetrahydrofolate:dUMP C-methyltransferase (EC 2.1.1.45), encoded by adc:FOC79_09350.
- dTMP + ATP + H+ ⇌ ADP + dTDP in the cytosol. Thymidylate Kinase (EC 2.7.4.12, 2.7.4.13, 2.7.4.9), encoded by abae:CL176_00245.
- dTDP + ATP ⇌ TTP + ADP in the cytosol. Dtdp Phosphotransferase (EC 2.7.4.6), encoded by mdv:C5Q96_07650.
- TTP + Cytidine ⇌ CMP + H+ + dTDP in the cytosol. dTTP:cytidine 5'-phosphotransferase (EC 2.7.1.48), encoded by adc:FOC79_00485.
- H2O + dTMP → Thymidine + Phosphate in the cytosol. 5'-nucleotidase (dTMP) (EC 3.1.3.35, 3.1.3.5), encoded by bana:BARAN1_0251 or bcir:C2I06_21395 or ptb:DER53_02335 or egv:EGCR1_00890.
- Thymidine + ATP ⇌ dTMP + ADP + H+ in the cytosol. ATP:thymidine 5'-phosphotransferase (EC 2.7.1.21), encoded by adc:FOC79_01660.
- H2O + dUMP → Phosphate + Deoxyuridine in the cytosol. 5'-Nucleotidase (Dump) (EC 3.1.3.5), encoded by bana:BARAN1_0251 or bcir:C2I06_21395 or ptb:DER53_02335 or egv:EGCR1_00890.
- H2O + H+ + Deoxycytidine ⇌ NH3 + Deoxyuridine in the cytosol. Deoxycytidine aminohydrolase (EC 3.5.4.14, 3.5.4.5), encoded by adc:FOC79_07700 or sagp:V193_04415 or dau:Daud_2046 or fpr:FP2_09840.
- ATP + Deoxyuridine ⇌ ADP + H+ + dUMP in the cytosol. ATP:deoxyuridine 5'-phosphotransferase (EC 2.7.1.21), encoded by adc:FOC79_01660.
- H2O + H+ + dCMP ⇌ NH3 + dUMP in the cytosol. Dcmp Aminohydrolase (EC 3.5.4.12), encoded by carc:NY10_280.
- UTP + Cytidine ⇌ UDP + CMP + H+ in the cytosol. UTP:cytidine 5'-phosphotransferase (EC 2.7.1.48), encoded by adc:FOC79_00485.
- dGTP + Cytidine ⇌ CMP + H+ + dGDP in the cytosol. dGTP:cytidine 5'-phosphotransferase (EC 2.7.1.48), encoded by adc:FOC79_00485.
- ATP + Cytidine ⇌ ADP + CMP + H+ in the cytosol. ATP:cytidine 5'-phosphotransferase (EC 2.7.1.-, 2.7.1.213, 2.7.1.48), encoded by adc:FOC79_00485.
- GTP + Cytidine ⇌ GDP + CMP + H+ in the cytosol. GTP:cytidine 5'-phosphotransferase (EC 2.7.1.-, 2.7.1.48), encoded by adc:FOC79_00485.
- dATP + Cytidine ⇌ CMP + H+ + dADP in the cytosol. dATP:cytidine 5'-phosphotransferase (EC 2.7.1.48), encoded by adc:FOC79_00485.
- 2',3'-Cyclic CMP + H2O ⇌ 3'-CMP + H+ in the cytosol. 2',3'-Cyclic CMP 3'-nucleotidohydrolase (EC 3.1.4.16), encoded by adc:FOC79_04910 or lbm:DS830_01855.
- H2O + 3'-CMP → Phosphate + Cytidine in the cytosol. 3'-nucleotidase (3'-cMP) (EC 3.1.3.6), encoded by adc:FOC79_04910 or lbm:DS830_01855.
- H2CO3 + H2O + 2 ATP + L-Glutamine → Carbamoylphosphate + 2 ADP + Phosphate + L-Glutamate + 2 H+ in the cytosol. CARBPSYN-RXN (EC 6.3.5.5), encoded by haxi:HAALTHF_04080n.
- L-Aspartate + Carbamoylphosphate → Phosphate + H+ + N-Carbamoyl-L-aspartate in the cytosol. ASPCARBTRANS-RXN (EC 2.1.3.2), encoded by dpm:FNV33_07805.
- N-Carbamoyl-L-aspartate + H+ ⇌ S-Dihydroorotate + H2O in the cytosol. Dihydroorotase (EC 3.5.2.3), encoded by ccv:CCV52592_0154 or pof:GS400_08830.
- O2 + S-Dihydroorotate → H2O2 + Orotate in the cytosol. Dihydroorotate Dehydrogenase (Ambiguous) (EC 1.3.3.1, 1.3.98.1), encoded by srat:FY406_00795.
- NAD + S-Dihydroorotate ⇌ NADH + H+ + Orotate in the cytosol. (S)-Dihydroorotate:Nad+ Oxidoreductase (EC 1.3.1.14, 1.3.3.2), encoded by tpie:A7C91_01905.
- Orotidylic acid + PPi + H+ ⇌ PRPP + Orotate in the cytosol. OPRT (EC 2.4.2.10), encoded by auh:AWM75_03295.
- UDP + ATP ⇌ UTP + ADP in the cytosol. ATP:UDP phosphotransferase (EC 2.7.4.6), encoded by mdv:C5Q96_07650.
- H2O + ATP + L-Glutamine + UTP → ADP + Phosphate + L-Glutamate + CTP + 2 H+ in the cytosol. CTP synthase (EC 6.3.4.2), encoded by hhm:BN341_18130.
- CDP + ATP ⇌ ADP + CTP in the cytosol. ATP:CDP phosphotransferase (EC 2.7.4.6), encoded by mdv:C5Q96_07650.
- ATP + NH3 + UTP → ADP + Phosphate + CTP + 2 H+ in the cytosol. Utp:Ammonia Ligase (Adp-Forming) (EC 6.3.4.2), encoded by hhm:BN341_18130.
- 2'-Deoxy-5-hydroxymethylcytidine-5'-diphosphate + ATP ⇌ 2'-Deoxy-5-hydroxymethylcytidine-5'-triphosphate + ADP in the cytosol. Atp:2'-Deoxy-5-Hydroxymethylcytidine-5'-Diphosphate Phosphotransferase (EC 2.7.4.6), encoded by mdv:C5Q96_07650.
- dCMP + H2O → Phosphate + Deoxycytidine in the cytosol. 5'-Nucleotidase (Dcmp) (EC 3.1.3.-, 3.1.3.5), encoded by bana:BARAN1_0251 or bcir:C2I06_21395 or ptb:DER53_02335 or egv:EGCR1_00890.
- H2O + CMP → Phosphate + Cytidine in the cytosol. Cytidine-5'-Monophosphate Phosphohydrolase (EC 3.1.3.5, 3.1.3.91), encoded by bana:BARAN1_0251 or bcir:C2I06_21395 or ptb:DER53_02335 or egv:EGCR1_00890.
- UppppU + H2O → UTP + H+ + UMP in the cytosol. P1,P4-Bis(5'-Uridyl)-Tetraphosphate Uridylohydrolase (EC 3.6.1.17), encoded by clo:HMPREF0868_1086.
- ATP + CMP + H+ ⇌ ADP + CDP in the cytosol. Cytidylate Kinase (EC 2.7.4.14, 2.7.4.25), encoded by abae:CL176_07465.
- H+ + Orotidylic acid → CO2 + UMP in the cytosol. ODCase (EC 4.1.1.23), encoded by auh:AWM75_03300.